One subsystem of Mergem of draft translated to metanetx (mergem v1.1.0) (natJimenez/eukaryo_methods), a genome-scale metabolic model of an organism or community that the file does not name: 10 reactions and 10 genes.
The model file names no subsystems; reactions are grouped by the subsystem or pathway that their identifiers have in BiGG, VMH, KEGG or MetaCyc, so a group may be only a fragment of its pathway.

reaction | equation | compartment | EC | gene rule | PMID
N-terminal methionine Nα-acetyltransferase | an N-terminal-L-methionyl-L-asparaginyl-[protein] + acetyl-CoA → an N-terminal-Nα-acetyl-L-methionyl-L-asparaginyl-[protein] + CoA + H+ | cytosol | - | gp_EGV__NINE____FIVE____THREE____NINE____ZERO______FOUR____SIX______ONE__ | -
Nα-acetyl-L-methionine-peptidase | an N-terminal-Nα-acetyl-L-methionyl-L-asparaginyl-[protein] + H2O → an N-terminal asparaginyl-[protein] + N-acetyl-L-methionine | cytosol | - | gp_EGW__ZERO____EIGHT____NINE____THREE____FOUR______FOUR____SIX______ONE__ | -
protein N-terminal asparagine amidohydrolase | an N-terminal asparaginyl-[protein] + H2O → an N-terminal L-aspartyl-[protein] + ammonium | cytosol | - | gp_EGV__NINE____THREE____ZERO____ZERO____FOUR______FOUR____SIX______ONE__ | -
arginyl-tRNA--protein transferase | an L-arginyl-[tRNAArg] + an N-terminal L-aspartyl-[protein] → a tRNAArg + an N-terminal L-arginiyl-L-aspartyl-[protein] + H+ | cytosol | - | gp_EGW__ONE____ONE____SIX____NINE____SIX______FOUR____SIX______ONE__ | -
N-terminal methionine Nα-acetyltransferase | an N-terminal-L-methionyl-L-glutaminyl-[protein] + acetyl-CoA → an N-terminal Nα-acetyl-L-methionyl-L-glutaminyl-[protein] + CoA + H+ | cytosol | - | gp_EGV__NINE____FIVE____THREE____NINE____ZERO______FOUR____SIX______ONE__ | -
Nα-acetyl-L-methionine-peptidase | an N-terminal Nα-acetyl-L-methionyl-L-glutaminyl-[protein] + H2O → an N-terminal L-glutaminyl-[protein] + N-acetyl-L-methionine | cytosol | - | gp_EGW__ZERO____EIGHT____NINE____THREE____FOUR______FOUR____SIX______ONE__ | -
methionine aminopeptidase | H2O + an N-terminal-L-methionyl-L-cysteinyl-[protein] → an N-terminal L-cysteinyl-[protein] + L-methionine | cytosol | - | gp_EGV__NINE____FIVE____SIX____SEVEN____TWO______FOUR____SIX______ONE__ or gp_EGW__ZERO____ZERO____SIX____SEVEN____ONE______FOUR____SIX______ONE__ or gp_EGV__NINE____THREE____THREE____THREE____EIGHT______FOUR____SIX______ONE__ or gp_EGW__ONE____FIVE____TWO____EIGHT____NINE______FOUR____SIX______ONE__ or gp_EGW__ONE____TWO____FOUR____FOUR____ZERO______FOUR____SIX______ONE__ or gp_EGW__ZERO____EIGHT____THREE____NINE____ONE______FOUR____SIX______ONE__ | -
arginyl-tRNA--protein transferase | an L-arginyl-[tRNAArg] + an N-terminal L-glutamyl-[protein] → a tRNAArg + an N-terminal L-arginiyl-L-glutamyl-[protein] + H+ | cytosol | - | gp_EGW__ONE____ONE____SIX____NINE____SIX______FOUR____SIX______ONE__ | -
arginyl-tRNA--protein transferase | an L-arginyl-[tRNAArg] + an N-terminal 3-sulfino-L-alanyl-[protein] → a tRNAArg + an N-terminal L-arginiyl-3-sulfino-L-alanyl-[protein] + H+ | cytosol | - | gp_EGW__ONE____ONE____SIX____NINE____SIX______FOUR____SIX______ONE__ | -
arginyl-tRNA--protein transferase | an L-arginyl-[tRNAArg] + an N-terminal 3-sulfo-L-alanyl-[protein] → a tRNAArg + an N-terminal L-arginiyl-3-sulfo-L-alanyl-[protein] + H+ | cytosol | - | gp_EGW__ONE____ONE____SIX____NINE____SIX______FOUR____SIX______ONE__ | -

Genes: gp_EGV__NINE____THREE____ZERO____ZERO____FOUR______FOUR____SIX______ONE__, gp_EGV__NINE____FIVE____THREE____NINE____ZERO______FOUR____SIX______ONE__, gp_EGV__NINE____FIVE____SIX____SEVEN____TWO______FOUR____SIX______ONE__, gp_EGW__ZERO____ZERO____SIX____SEVEN____ONE______FOUR____SIX______ONE__, gp_EGV__NINE____THREE____THREE____THREE____EIGHT______FOUR____SIX______ONE__, gp_EGW__ONE____FIVE____TWO____EIGHT____NINE______FOUR____SIX______ONE__, gp_EGW__ONE____TWO____FOUR____FOUR____ZERO______FOUR____SIX______ONE__, gp_EGW__ZERO____EIGHT____THREE____NINE____ONE______FOUR____SIX______ONE__, gp_EGW__ONE____ONE____SIX____NINE____SIX______FOUR____SIX______ONE__, gp_EGW__ZERO____EIGHT____NINE____THREE____FOUR______FOUR____SIX______ONE__

Subsystem: Arg/N-end rule pathway (eukaryotic)